A KEGG organism pathway
Organism: Bacillus cereus FRI-35 (Prokaryotes > Bacteria > Bacilli > Bacillus)
Genes are placed on KEGG's reference pathway by orthology. The organism may not use every step.

Reactions:
  UDP-alpha-D-galactose <=> UDP-glucose. UDP-glucose <=> UDP-alpha-D-galactose (R00291, EC 5.1.3.2). Catalysed by UDP-glucose 4-epimerase: BCK_06510, BCK_08080, BCK_09070.
  D-Tagatose 6-phosphate <=> D-Tagatose 1,6-bisphosphate. D-Tagatose 6-phosphate + ATP <=> D-Tagatose 1,6-bisphosphate + ADP (R03236, EC 2.7.1.11, 2.7.1.144). Catalysed by 6-phosphofructokinase 1: BCK_12225; tagatose 6-phosphate kinase: BCK_25470.
  D-Tagatose 1,6-bisphosphate <=> Glycerone phosphate + D-Glyceraldehyde 3-phosphate (R01069, EC 4.1.2.40). Catalysed by tagatose 1,6-diphosphate aldolase GatY/KbaY: BCK_25475.
  D-Tagatose 6-phosphate <=> D-Tagatose 1,6-bisphosphate. CTP + D-Tagatose 6-phosphate <=> CDP + D-Tagatose 1,6-bisphosphate (R03237, EC 2.7.1.11). Catalysed by 6-phosphofructokinase 1: BCK_12225.
  D-Tagatose 6-phosphate <=> D-Tagatose 1,6-bisphosphate. UTP + D-Tagatose 6-phosphate <=> UDP + D-Tagatose 1,6-bisphosphate (R03238, EC 2.7.1.11). Catalysed by 6-phosphofructokinase 1: BCK_12225.
  D-Tagatose 6-phosphate <=> D-Tagatose 1,6-bisphosphate. ITP + D-Tagatose 6-phosphate <=> IDP + D-Tagatose 1,6-bisphosphate (R03239, EC 2.7.1.11). Catalysed by 6-phosphofructokinase 1: BCK_12225.
  alpha-D-Glucose <=> alpha-D-Glucose 6-phosphate. ATP + alpha-D-Glucose <=> ADP + alpha-D-Glucose 6-phosphate (R01786, EC 2.7.1.2). Catalysed by glucokinase: BCK_13855, BCK_25465.
  Sucrose => D-Glucose + D-Fructose. Sucrose + H2O <=> D-Fructose + D-Glucose (R00801, EC 3.2.1.10, 3.2.1.20). Catalysed by oligo-1,6-glucosidase: BCK_15140; alpha-glucosidase: BCK_05985.
  D-Glucose 1-phosphate <=> UDP-glucose. UTP + D-Glucose 1-phosphate <=> Diphosphate + UDP-glucose (R00289, EC 2.7.7.9). Catalysed by UTP--glucose-1-phosphate uridylyltransferase: BCK_08995, BCK_10655.
  D-Glucose 1-phosphate <=> alpha-D-Glucose 6-phosphate (R00959, EC 5.4.2.2). Catalysed by phosphoglucomutase: BCK_10650.
  D-Galactosamine 6-phosphate => D-Tagatose 6-phosphate. D-Galactosamine 6-phosphate + H2O <=> D-Tagatose 6-phosphate + Ammonia (R08365, EC 3.5.99.-). Catalysed by D-galactosamine 6-phosphate deaminase/isomerase: agaS (BCK_25485).

This pathway is Galactose metabolism - Bacillus cereus FRI-35.
KEGG pathway bcer00052
Class: Metabolism > Carbohydrate metabolism
